BY (cumbof/muODE): L-tyrosine degradation V (Stickland reaction)
Organism: an organism or community that the file does not name
19 reactions and 3 genes.

- NAD + PLCT <-> H+ + NADH + Phenylpyruvate in the cytosol. Phenyllactate:NAD+ oxidoreductase (EC 1.1.1.110), encoded by CM170637_1_3009. MetaNetX MNXR106955.
- 2-Oxoglutarate + L-Phenylalanine <-> L-Glutamate + Phenylpyruvate in the cytosol. L-Phenylalanine:2-oxoglutarate aminotransferase (EC 2.6.1.1, 2.6.1.57, 2.6.1.27), encoded by CM170637_1_327 or CM170637_1_4491. MetaNetX MNXR102631.
- 2-Oxoglutarate + L-Aspartate <-> L-Glutamate + Oxaloacetate in the cytosol. L-Aspartate:2-oxoglutarate aminotransferase (EC 2.6.1.1, 2.6.1.57, 2.6.1.27), encoded by CM170637_1_327 or CM170637_1_4491. KEGG R00355; MetaNetX MNXR96079.
- 2-Oxoglutarate + L-Tryptophan <-> L-Glutamate + Indolepyruvate in the cytosol. L-Tryptophan:2-oxoglutarate aminotransferase (EC 2.6.1.1, 2.6.1.57, 2.6.1.27), encoded by CM170637_1_327 or CM170637_1_4491. KEGG R00684; MetaNetX MNXR104947.
- 2-Oxoglutarate + L-Tyrosine <-> L-Glutamate + p-hydroxyphenylpyruvate in the cytosol. L-Tyrosine:2-oxoglutarate aminotransferase (EC 2.6.1.1, 2.6.1.57, 2.6.1.27), encoded by CM170637_1_327 or CM170637_1_4491. KEGG R00734; MetaNetX MNXR105000.
- 2-Oxoglutarate + L-Cysteine <-> L-Glutamate + Mercaptopyruvate in the cytosol. L-Cysteine:2-oxoglutarate aminotransferase (EC 2.6.1.1, 2.6.1.57, 2.6.1.27), encoded by CM170637_1_327 or CM170637_1_4491. KEGG R00895, R00896; MetaNetX MNXR96990.
- 2-Oxoglutarate + L-Cysteate <-> L-Glutamate + 3-Sulfopyruvate in the cytosol. L-Cysteate:2-oxoglutarate aminotransferase (EC 2.6.1.1, 2.6.1.57, 2.6.1.27), encoded by CM170637_1_327 or CM170637_1_4491. KEGG R02433; MetaNetX MNXR95161.
- 2-Oxoglutarate + 3-Sulfinoalanine <-> L-Glutamate + 3-Sulfinopyruvate in the cytosol. 3-Sulfino-L-alanine:2-oxoglutarate aminotransferase (EC 2.6.1.1, 2.6.1.57, 2.6.1.27), encoded by CM170637_1_327 or CM170637_1_4491. KEGG R02619; MetaNetX MNXR107620.
- 2-Oxoglutarate + 5-Hydroxy-L-tryptophan <-> L-Glutamate + 5-Hydroxyindolepyruvate in the cytosol. 5-Hydroxy-L-tryptophan:2-oxoglutarate aminotransferase (EC 2.6.1.1, 2.6.1.57, 2.6.1.27), encoded by CM170637_1_327 or CM170637_1_4491. MetaNetX MNXR107675.
- L-Glutamate + 4-methylthio 2-oxobutyrate <-> 2-Oxoglutarate + L-Methionine in the cytosol. 2-keto-4-methylthiobutyrate transamination (EC 2.6.1.1, 2.6.1.57, 2.6.1.27), encoded by CM170637_1_327 or CM170637_1_4491. KEGG R07396; MetaNetX MNXR95923.
- 2-Oxoglutarate + (2S,4R)-2-amino-4-hydroxypentanedioate <-> L-Glutamate + (2R)-2-hydroxy-4-oxopentanedioate in the cytosol. L-erythro-4-Hydroxyglutamate:2-oxoglutarate aminotransferase (EC 2.6.1.1, 2.6.1.57, 2.6.1.27), encoded by CM170637_1_327 or CM170637_1_4491.
- L-Tyrosine + 4-methylthio 2-oxobutyrate <-> L-Methionine + p-hydroxyphenylpyruvate in the cytosol. methionine aminotransferase (EC 2.6.1.1, 2.6.1.57, 2.6.1.5, 2.6.1.27), encoded by CM170637_1_327 or CM170637_1_4491.
- NAD + HPL <-> H+ + NADH + p-hydroxyphenylpyruvate in the cytosol. 4-hydroxyphenyllactate:NAD+ oxidoreductase (EC 1.1.1.110), encoded by CM170637_1_3009. KEGG R03336; MetaNetX MNXR94842.
- NAD + (R)-3-(4-Hydroxyphenyl)lactate <-> H+ + NADH + p-hydroxyphenylpyruvate in the cytosol. (R)-3-(4-hydroxyphenyl)lactate:NAD+ 2-oxidoreductase (EC 1.1.1.110), encoded by CM170637_1_3009. KEGG R03337; MetaNetX MNXR108103.
- NADP + HPL <-> H+ + NADPH + p-hydroxyphenylpyruvate in the cytosol. 4-Hydroxyphenyllactate:NADP+ oxidoreductase (EC 1.1.1.110), encoded by CM170637_1_3009. KEGG R03338; MetaNetX MNXR108104.
- NADP + (R)-3-(4-Hydroxyphenyl)lactate <-> H+ + NADPH + p-hydroxyphenylpyruvate in the cytosol. (R)-3-(4-hydroxyphenyl)lactate:NADP+ 2-oxidoreductase (EC 1.1.1.110), encoded by CM170637_1_3009. KEGG R03339; MetaNetX MNXR108105.
- NAD + Indolelactate <-> H+ + NADH + Indolepyruvate in the cytosol. Indolelactate:NAD+ oxidoreductase (EC 1.1.1.110), encoded by CM170637_1_3009. KEGG R01971; MetaNetX MNXR107253.
- Oxaloacetate + Pretyrosine <-> L-Aspartate + Prephenate in the cytosol. L-arogenate:2-oxoglutarate aminotransferase (EC 2.6.1.1, 2.6.1.57, 2.6.1.27), encoded by CM170637_1_327 or CM170637_1_4491. KEGG R01731; MetaNetX MNXR107146.
- NADP + PLCT <-> H+ + NADPH + Phenylpyruvate in the cytosol. Phenyllactate:NADP+ oxidoreductase (EC 1.1.1.110), encoded by CM170637_1_3009. MetaNetX MNXR106956.

Genes: CM170637_1_327, CM170637_1_4491, CM170637_1_3009